One subsystem of Path2Models BMID000000141516, a genome-scale metabolic model of Kocuria rhizophila (strain ATCC 9341 / DSM 348 / NBRC 103217 / DC2201): 1 reaction and 2 genes.
The model assigns no subsystems; reactions are grouped by the KEGG pathway of their KEGG reaction, so a group may be only a fragment of its pathway. Arrows are two-way because the pipeline did not curate directions.

1. chorismate hydroxymutase, EC 5.4.4.2, 5.4.99.6
   chorismate(2-) <=> isochorismate(2-)  (intracellular)
   Genes: KRH_05420 or MetaCyc_GJ8F_552_MONOMER
   KEGG R01717

Subsystem: Biosynthesis of siderophore group nonribosomal peptides